Cysteine and methionine metabolism in Mycoplasmoides pneumoniae M129-B7
Subsystem of 1238993.3 (emmamglass/PATHGENN), a genome-scale metabolic model of Mycoplasmoides pneumoniae M129-B7. It holds 5 reactions and 3 genes.
The model file names no subsystems; reactions are grouped by the subsystem or pathway that their identifiers have in BiGG, VMH, KEGG or MetaCyc, so a group may be only a fragment of its pathway.
Identifiers like mdv:C5Q96_00430 are KEGG genes, often of other species, which seem to stand in for this genome's matching genes.

reaction | equation | compartment | EC | gene rule | PMID
rxn32249_c: 2-keto-4-methylthiobutyrate transamination | 4-methylthio 2-oxobutyrate + L-Glutamate <=> L-Methionine + 2-Oxoglutarate | cytosol | 2.6.1.5, 2.6.1.57 | mdv:C5Q96_00430 | -
rxn28979_c: Methionine Adenosyltransferase | H2O + ATP + L-Methionine => Phosphate + PPi + S-Adenosyl-L-methionine + H+ | cytosol | 2.5.1.6 | mpn:MPN060 | -
rxn00693_c: 5-Methyltetrahydrofolate:L-homocysteine S-methyltransferase | 5-Methyltetrahydrofolate + Homocysteine <=> L-Methionine + Tetrahydrofolate | cytosol | 2.1.1.13 | - | -
rxn00456_c: L-Methionine Methanethiol-Lyase (Deaminating;2-Oxobutanoate-Forming) | H2O + L-Methionine => MTTL + 2-Oxobutyrate + NH3 | cytosol | 4.4.1.11 | - | -
rxn02228_c: 3-Mercaptolactate:NAD+ oxidoreductase | 3-Mercaptolactate + NAD <=> Mercaptopyruvate + NADH + H+ | cytosol | 1.1.1.27 | mpj:MPNE_0786 | -